Valine, leucine and isoleucine biosynthesis in Solanum lycopersicum
Subsystem of Solanum_lycopersicum_SEED_model (dengxiao01/model_contorl), a genome-scale metabolic model of Solanum lycopersicum. It holds 8 reactions and 12 genes.
The model file names no subsystems; reactions are grouped by the subsystem or pathway that their identifiers have in BiGG, VMH, KEGG or MetaCyc, so a group may be only a fragment of its pathway.

1. 3-Isopropylmalate hydro-lyase (rxn02811_d0), EC 4.2.1.33
   3-Isopropylmalate <-> H2O + 2-Isopropylmaleate  (stroma_0)
   Genes: (Solyc09g090900.2.1 or Solyc03g005730.2.1) or Solyc06g060790.1.1

2. 2-Isopropylmalate hydro-lyase (rxn02789_d0), EC 4.2.1.33
   2-Isopropylmalate <-> H2O + 2-Isopropylmaleate  (stroma_0)
   Genes: (Solyc09g090900.2.1 or Solyc03g005730.2.1) or Solyc06g060790.1.1

3. 3-Isopropylmalate:NAD+ oxidoreductase (rxn03062_d0), EC 1.1.1.85
   NAD + 3-Isopropylmalate <-> NADH + H+ + 2-isopropyl-3-oxosuccinate  (stroma_0)
   Genes: Solyc05g009030.2.1

4. 2-Oxo-4-methyl-3-carboxypentanoate decarboxylation (rxn01208_d0)
   H+ + 2-isopropyl-3-oxosuccinate -> CO2 + 4MOP  (stroma_0)
   Genes: unknown gene

5. pyruvate 2 oxobutanoate acetaldehydetransferase decarboxylating d0 (rxn08043_d0), EC 2.2.1.6
   Pyruvate + H+ + 2-Oxobutyrate -> CO2 + 2-Aceto-2-hydroxybutanoate  (stroma_0)
   Genes: (Solyc07g061940.2.1 or Solyc06g059880.2.1 or Solyc03g044330.1.1) or Solyc11g008780.1.1

6. pyruvate pyruvate acetaldehydetransferase decarboxylating d0 (rxn15021_d0), EC 2.2.1.6, 4.1.3.18
   2 Pyruvate + H+ -> CO2 + (2S)-2-hydroxy-2-methyl-3-oxobutanoate  (stroma_0)
   Genes: (Solyc07g061940.2.1 or Solyc06g059880.2.1 or Solyc03g044330.1.1) or Solyc11g008780.1.1

7. 2 3 Dihydroxy 3 methylvalerate dehydratase d0 (rxn19545_d0), EC 4.2.1.9
   2,3-Dihydroxy-3-methylvalerate -> H2O + 3MOP  (stroma_0)
   Genes: Solyc05g053540.2.1 or Solyc12g043020.1.1

8. 3 carboxy 3 hydroxy 4 methylpentanoate 3 methyl 2 oxobutanoate lyase CoA acetylating d0 (rxn27497_d0), EC 2.3.3.13, 4.1.3.12
   H2O + Acetyl-CoA + 3-Methyl-2-oxobutanoate -> CoA + H+ + 2-Isopropylmalate  (stroma_0)
   Genes: Solyc06g053400.2.1 or Solyc08g014130.2.1